A KEGG organism pathway
Organism: Salmonella bongori N268-08 (Prokaryotes > Bacteria > Enterobacteria > Salmonella) (part 7 of 9)
Derived from the reference map by orthology, which does not show that the pathway is active here.

Further reactions:
(9Z,12Z,15Z)-Octadecatrienoic acid <=> Phosphatidylcholine. Phosphatidylcholine + H2O <=> 1-Acyl-sn-glycero-3-phosphocholine + (9Z,12Z,15Z)-Octadecatrienoic acid (R07859, EC 3.1.1.4). Catalysed by phospholipase A1/A2: Phospholipase (A464_4013).
(9Z,12Z,15Z)-Octadecatrienoic acid <=> Phosphatidylcholine. Phosphatidylcholine + H2O <=> 2-Acyl-sn-glycero-3-phosphocholine + (9Z,12Z,15Z)-Octadecatrienoic acid (R07860, EC 3.1.1.32). Catalysed by phospholipase A1/A2: Phospholipase.
D-Phenylalanine <=> Phenylpyruvate. D-Phenylalanine + H2O + Quinone <=> Phenylpyruvate + Ammonia + Hydroquinone (R01374, EC 1.4.5.1). Catalysed by D-amino-acid dehydrogenase: A464_1903.
2,5-Dihydroxybenzoate <=> Maleylpyruvate. 2,5-Dihydroxybenzoate + Oxygen <=> Maleylpyruvate (R02656, EC 1.13.11.4). Catalysed by gentisate 1,2-dioxygenase: A464_2302.
3-Fumarylpyruvate <=> Fumarate + Pyruvate. 3-Fumarylpyruvate + H2O <=> Fumarate + Pyruvate (R01085, EC 3.7.1.20). Catalysed by fumarylpyruvate hydrolase: A464_2301.
L-Phenylalanine <=> 2-Phenylacetamide. L-Phenylalanine + Oxygen <=> 2-Phenylacetamide + CO2 (R00698, EC 1.11.1.21). Catalysed by catalase-peroxidase: A464_4136.
4-Hydroxyphenylacetate <=> 3,4-Dihydroxyphenylacetate. 4-Hydroxyphenylacetate + Oxygen + NADH + H+ <=> 3,4-Dihydroxyphenylacetate + NAD+ + H2O (R02698, EC 1.14.14.9). Catalysed by 4-hydroxyphenylacetate 3-monooxygenase: A464_1038; flavin reductase (NADH): A464_1037.
Mandelonitrile <=> Prunasin. Prunasin + H2O <=> Mandelonitrile + D-Glucose (R02558, EC 3.2.1.21). Catalysed by beta-glucosidase: A464_2289.
Prunasin <=> Amygdalin. Prunasin + D-Glucose <=> Amygdalin + H2O (R02985, EC 3.2.1.21). Catalysed by beta-glucosidase: A464_2289.
Quercetin <=> Isoquercitrin. Isoquercitrin + H2O <=> Quercetin + beta-D-Glucose (R13065, EC 3.2.1.21). Catalysed by beta-glucosidase: A464_2289.
4-Coumaryl alcohol <=> p-Hydroxyphenyl lignin (R04007, EC 1.11.1.21). Catalysed by catalase-peroxidase: A464_4136.
Coniferyl alcohol <=> Guaiacyl lignin (R02596, EC 1.11.1.21). Catalysed by catalase-peroxidase: A464_4136.
Sinapyl alcohol <=> Syringyl lignin (R03919, EC 1.11.1.21). Catalysed by catalase-peroxidase: A464_4136.
Itaconate <=> Itaconyl-CoA. ATP + Itaconate + CoA <=> ADP + Orthophosphate + Itaconyl-CoA (R02404, EC 6.2.1.5). Catalysed by succinyl-CoA synthetase alpha subunit: A464_707; succinyl-CoA synthetase beta subunit: A464_706.
Glycerone phosphate <=> Methylglyoxal. Glycerone phosphate <=> Methylglyoxal + Orthophosphate (R01016, EC 4.2.3.3). Catalysed by methylglyoxal synthase: A464_952.
D-Ribulose 5-phosphate <=> D-Ribulose. ATP + D-Ribulose <=> ADP + D-Ribulose 5-phosphate (R01526, EC 2.7.1.16). Catalysed by L-ribulokinase: A464_94.
GTP <=> GMP. GTP + H2O <=> GMP + Diphosphate (R00426, EC 3.6.1.9). Catalysed by nucleoside triphosphate diphosphatase: A464_2979.
GTP <=> Guanosine 3'-diphosphate 5'-triphosphate. ATP + GTP <=> AMP + Guanosine 3'-diphosphate 5'-triphosphate (R00429, EC 2.7.6.5). Catalysed by GTP pyrophosphokinase: A464_2980; GTP diphosphokinase / guanosine-3',5'-bis(diphosphate) 3'-diphosphatase: A464_3819.
Guanosine 3'-diphosphate 5'-triphosphate <=> Guanosine 3',5'-bis(diphosphate). Guanosine 3'-diphosphate 5'-triphosphate + H2O <=> Guanosine 3',5'-bis(diphosphate) + Orthophosphate (R03409, EC 3.6.1.11, 3.6.1.40). Catalysed by exopolyphosphatase / guanosine-5'-triphosphate,3'-diphosphate pyrophosphatase: A464_2617, A464_3973.
Guanosine 3',5'-bis(diphosphate) <=> GDP. Guanosine 3',5'-bis(diphosphate) + H2O <=> GDP + Diphosphate (R00336, EC 3.1.7.2). Catalysed by GTP diphosphokinase / guanosine-3',5'-bis(diphosphate) 3'-diphosphatase: A464_3819.
GDP <=> GTP. GTP + Pyruvate <=> GDP + Phosphoenolpyruvate (R00430, EC 2.7.1.40). Catalysed by pyruvate kinase: A464_1411, A464_1976.
GTP <=> 3',5'-Cyclic GMP. GTP <=> 3',5'-Cyclic GMP + Diphosphate (R00434, EC 4.6.1.1). Catalysed by adenylate cyclase, class 1: A464_3997.
GMP <=> Guanosine. ATP + Guanosine <=> ADP + GMP (R01228, EC 2.7.1.73). Catalysed by inosine kinase: A464_446.
Guanine <=> GMP. GMP + Diphosphate <=> Guanine + 5-Phospho-alpha-D-ribose 1-diphosphate (R01229, EC 2.4.2.22, 2.4.2.8). Catalysed by hypoxanthine phosphoribosyltransferase: A464_171; xanthine phosphoribosyltransferase: A464_275.
Xanthine <=> Xanthosine 5'-phosphate. Xanthosine 5'-phosphate + Diphosphate <=> Xanthine + 5-Phospho-alpha-D-ribose 1-diphosphate (R02142, EC 2.4.2.22, 2.4.2.8). Catalysed by hypoxanthine phosphoribosyltransferase: A464_171; xanthine phosphoribosyltransferase: A464_275.
Xanthosine 5'-phosphate <=> Xanthosine. Xanthosine 5'-phosphate + H2O <=> Xanthosine + Orthophosphate (R02719, EC 3.1.3.5). Catalysed by 5'-nucleotidase: A464_640; 5'/3'-nucleotidase: A464_2946; 5'-nucleotidase / UDP-sugar diphosphatase: A464_449.
Xanthosine <=> Xanthine. Xanthosine + Orthophosphate <=> Xanthine + alpha-D-Ribose 1-phosphate (R02297, EC 2.4.2.1). Catalysed by purine-nucleoside phosphorylase: A464_4617; purine/pyrimidine-nucleoside phosphorylase: A464_348.
dGTP <=> dGMP. dGTP + H2O <=> dGMP + Diphosphate (R01855, EC 3.6.1.-). Catalysed by XTP/dITP diphosphohydrolase: A464_3125.
dGTP <=> Deoxyguanosine. dGTP + H2O <=> Deoxyguanosine + Triphosphate (R01856, EC 3.1.5.1). Catalysed by dGTPase: A464_209.
Deoxyguanosine <=> dGMP. dGMP + H2O <=> Deoxyguanosine + Orthophosphate (R01968, EC 3.1.3.5, 3.1.3.89). Catalysed by 5'-nucleotidase: A464_640; 5'/3'-nucleotidase: A464_2946; 5'-deoxynucleotidase: A464_2447; 5'-nucleotidase / UDP-sugar diphosphatase: A464_449.
Deoxyguanosine <=> Guanine. Deoxyguanosine + Orthophosphate <=> Guanine + 2-Deoxy-D-ribose 1-phosphate (R01969, EC 2.4.2.1). Catalysed by purine-nucleoside phosphorylase: A464_4617.
GTP <=> dGTP. GTP + Formate <=> dGTP + CO2 + H2O (R11633, EC 1.1.98.6). Catalysed by ribonucleoside-triphosphate reductase (formate): A464_4441.
Dihydrofolate <=> Folate. Dihydrofolate + NAD+ <=> Folate + NADH + H+ (R02235, EC 1.5.1.3). Catalysed by dihydrofolate reductase: A464_77.
Folate <=> Tetrahydrofolate. Tetrahydrofolate + 2 NAD+ <=> Folate + 2 NADH + 2 H+ (R00937, EC 1.5.1.3). Catalysed by dihydrofolate reductase: A464_77.
Tetrahydrofolate <=> 10-Formyltetrahydrofolate. 10-Formyltetrahydrofolate + H2O <=> Formate + Tetrahydrofolate (R00944, EC 3.5.1.10). Catalysed by formyltetrahydrofolate deformylase: A464_1854.
Folinic acid <=> 5,10-Methenyltetrahydrofolate. ATP + Folinic acid + H+ <=> ADP + Orthophosphate + 5,10-Methenyltetrahydrofolate (R02301, EC 6.3.3.2). Catalysed by 5-formyltetrahydrofolate cyclo-ligase: A464_3071.
Tetrahydrofolate <=> 10-Formyltetrahydrofolate. L-Methionyl-tRNA + 10-Formyltetrahydrofolate <=> Tetrahydrofolate + N-Formylmethionyl-tRNA (R03940, EC 2.1.2.9). Catalysed by methionyl-tRNA formyltransferase: A464_3483.
Tetrahydrofolate <=> 5,10-Methenyltetrahydrofolate. 5'-Phosphoribosylglycinamide + 5,10-Methenyltetrahydrofolate + H2O <=> 5'-Phosphoribosyl-N-formylglycinamide + Tetrahydrofolate (R04326, EC 2.1.2.2). Catalysed by phosphoribosylglycinamide formyltransferase 1: A464_2615.
Folate <=> Tetrahydrofolate. Tetrahydrofolate + 2 NADP+ <=> Folate + 2 NADPH + 2 H+ (R00940, EC 1.5.1.3). Catalysed by dihydrofolate reductase: A464_77.
Dihydrofolate <=> Folate. Dihydrofolate + NADP+ <=> Folate + NADPH + H+ (R02236, EC 1.5.1.3). Catalysed by dihydrofolate reductase: A464_77.
Hydrogen sulfide <=> Thiosulfate. Thiosulfate + Menaquinol <=> Sulfite + Hydrogen sulfide + Menaquinone (R10149, EC 1.8.5.5). Catalysed by thiosulfate reductase / polysulfide reductase chain A: A464_2189; thiosulfate reductase electron transport protein: A464_2188; thiosulfate reductase cytochrome b subunit: A464_2187.
Thiosulfate <=> Sulfite. Thiosulfate + Cyanide ion <=> Sulfite + Thiocyanate (R01931, EC 2.8.1.1). Catalysed by thiosulfate/3-mercaptopyruvate sulfurtransferase: A464_2644; thiosulfate sulfurtransferase: A464_3600.
P1,P4-Bis(5'-adenosyl)tetraphosphate <=> ADP. P1,P4-Bis(5'-adenosyl)tetraphosphate + H2O <=> 2 ADP (R00125, EC 3.6.1.41). Catalysed by bis(5'-nucleosyl)-tetraphosphatase (symmetrical): A464_78.
AMP <=> Adenine. AMP + H2O <=> Adenine + D-Ribose 5-phosphate (R00182, EC 3.2.2.4). Catalysed by AMP nucleosidase: A464_2168; pyrimidine/purine-5'-nucleotide nucleosidase: A464_2994.
Adenosine <=> Adenine. Adenosine + Orthophosphate <=> Adenine + alpha-D-Ribose 1-phosphate (R01561, EC 2.4.2.1). Catalysed by purine-nucleoside phosphorylase: A464_4617; purine-nucleoside/S-methyl-5'-thioadenosine phosphorylase / adenosine deaminase: A464_2715; purine/pyrimidine-nucleoside phosphorylase: A464_348.
AMP <=> Adenine. AMP + Diphosphate <=> Adenine + 5-Phospho-alpha-D-ribose 1-diphosphate (R00190, EC 2.4.2.7). Catalysed by adenine phosphoribosyltransferase: A464_437.
ATP <=> AMP. ATP + H2O <=> AMP + Diphosphate (R00087, EC 3.6.1.9). Catalysed by nucleoside triphosphate diphosphatase: A464_2979.
ATP <=> 3',5'-Cyclic AMP. ATP <=> 3',5'-Cyclic AMP + Diphosphate (R00089, EC 4.6.1.1). Catalysed by adenylate cyclase, class 1: A464_3997.
3',5'-Cyclic AMP <=> AMP. 3',5'-Cyclic AMP + H2O <=> AMP (R00191, EC 3.1.4.53). Catalysed by 3',5'-cyclic-AMP phosphodiesterase: A464_3214.
dATP <=> dADP. dATP + Pyruvate <=> dADP + Phosphoenolpyruvate (R01138, EC 2.7.1.40). Catalysed by pyruvate kinase: A464_1411, A464_1976.
dADP <=> dAMP. ATP + dAMP <=> ADP + dADP (R01547, EC 2.7.4.3). Catalysed by adenylate kinase: A464_443.
dAMP <=> Deoxyadenosine. dAMP + H2O <=> Deoxyadenosine + Orthophosphate (R02088, EC 3.1.3.5, 3.1.3.89). Catalysed by 5'-nucleotidase: A464_640; 5'/3'-nucleotidase: A464_2946; 5'-deoxynucleotidase: A464_2447; 5'-nucleotidase / UDP-sugar diphosphatase: A464_449.
Deoxyadenosine <=> Deoxyinosine. Deoxyadenosine + H2O <=> Deoxyinosine + Ammonia (R02556, EC 3.5.4.4). Catalysed by adenosine deaminase: A464_1480.
Deoxyadenosine <=> Adenine. Deoxyadenosine + Orthophosphate <=> Adenine + 2-Deoxy-D-ribose 1-phosphate (R02557, EC 2.4.2.1). Catalysed by purine-nucleoside phosphorylase: A464_4617.
ATP <=> dATP. ATP + Formate <=> dATP + CO2 + H2O (R11634, EC 1.1.98.6). Catalysed by ribonucleoside-triphosphate reductase (formate): A464_4441.
Sulfite <=> Hydrogen sulfide. Sulfite + 3 NADH + 3 H+ <=> Hydrogen sulfide + 3 NAD+ + 3 H2O (R10146). Catalysed by anaerobic sulfite reductase subunit C: A464_2662; anaerobic sulfite reductase subunit A: A464_2660; anaerobic sulfite reductase subunit B: A464_2661.
Dimethyl sulfide <=> Dimethyl sulfoxide. Dimethyl sulfide + Menaquinone + H2O <=> Dimethyl sulfoxide + Menaquinol (R09501, EC 1.8.5.3). Catalysed by anaerobic dimethyl sulfoxide reductase subunit A: A464_4306, A464_890; anaerobic dimethyl sulfoxide reductase subunit B: A464_1516, A464_4307, A464_891; anaerobic dimethyl sulfoxide reductase subunit C: A464_4308, A464_892.
L-Methionine <=> L-Methionine S-oxide. L-Methionine + Thioredoxin disulfide + H2O <=> L-Methionine S-oxide + Thioredoxin (R02025, EC 1.8.4.14). Catalysed by L-methionine (R)-S-oxide reductase: A464_1947.
Cob(I)yrinate a,c diamide <=> Adenosyl cobyrinate a,c diamide. Cob(I)yrinate a,c diamide + ATP <=> Adenosyl cobyrinate a,c diamide + Triphosphate (R05220, EC 2.5.1.17). Catalysed by cob(I)alamin adenosyltransferase: A464_1815.
1-(5'-Phosphoribosyl)-5-amino-4-imidazolecarboxamide <=> 5-Amino-4-imidazolecarboxyamide. 1-(5'-Phosphoribosyl)-5-amino-4-imidazolecarboxamide + Diphosphate <=> 5-Amino-4-imidazolecarboxyamide + 5-Phospho-alpha-D-ribose 1-diphosphate (R04378, EC 2.4.2.7). Catalysed by adenine phosphoribosyltransferase: A464_437.
IMP <=> Inosine. ATP + Inosine <=> ADP + IMP (R01131, EC 2.7.1.73). Catalysed by inosine kinase: A464_446.
Hypoxanthine <=> Deoxyinosine. Deoxyinosine + Orthophosphate <=> Hypoxanthine + 2-Deoxy-D-ribose 1-phosphate (R02748, EC 2.4.2.1). Catalysed by purine-nucleoside phosphorylase: A464_4617.
IMP <=> Hypoxanthine. IMP + Diphosphate <=> Hypoxanthine + 5-Phospho-alpha-D-ribose 1-diphosphate (R01132, EC 2.4.2.8). Catalysed by hypoxanthine phosphoribosyltransferase: A464_171.
IMP <=> GMP. IMP + Ammonia + NADP+ <=> GMP + NADPH + H+ (R01134, EC 1.7.1.7). Catalysed by GMP reductase: A464_138.
Dimethylallyl diphosphate <=> tRNA containing 6-isopentenyladenosine. Dimethylallyl diphosphate + tRNA adenine <=> Diphosphate + tRNA containing 6-isopentenyladenosine (R01122, EC 2.5.1.75). Catalysed by tRNA dimethylallyltransferase: A464_4365.
3-Methyl-2-oxobutanoic acid <=> L-Valine. L-Valine + Pyruvate <=> 3-Methyl-2-oxobutanoic acid + L-Alanine (R01215, EC 2.6.1.66). Catalysed by valine--pyruvate aminotransferase: A464_3746; alanine-synthesizing transaminase: A464_2446.
2-Oxobutanoate <=> Propanoyl-CoA. 2-Oxobutanoate + CoA <=> Propanoyl-CoA + Formate (R06987, EC 2.3.1.54). Catalysed by formate C-acetyltransferase: A464_3325, A464_899.
alpha-D-Glucose <=> D-Fructose (R00878, EC 5.3.1.5). Catalysed by xylose isomerase: A464_3741.
D-Fructose <=> D-Fructose 6-phosphate. ATP + D-Fructose <=> ADP + D-Fructose 6-phosphate (R00760, EC 2.7.1.4). Catalysed by fructokinase: A464_350.
D-Fructose 1-phosphate <=> Glycerone phosphate. D-Fructose 1-phosphate <=> Glycerone phosphate + D-Glyceraldehyde (R02568, EC 4.1.2.13). Catalysed by fructose-bisphosphate aldolase, class II: A464_3090; fructose-bisphosphate aldolase, class I: A464_2264.
D-Fructose 1-phosphate <=> D-Fructose 1,6-bisphosphate. ATP + D-Fructose 1-phosphate <=> ADP + D-Fructose 1,6-bisphosphate (R13203, EC 2.7.1.56). Catalysed by 1-phosphofructokinase: A464_2334.
D-Mannose <=> D-Mannose 6-phosphate. Protein N(pi)-phospho-L-histidine + D-Mannose <=> Protein histidine + D-Mannose 6-phosphate (R02630, EC 2.7.1.191). Catalysed by mannose PTS system EIIA component: A464_549; mannose PTS system EIIAB component: A464_1930; mannose PTS system EIIC component: A464_1931; mannose PTS system EIID component: A464_1932.
D-Fructose <=> D-Fructose 1-phosphate. Protein N(pi)-phospho-L-histidine + D-Fructose <=> Protein histidine + D-Fructose 1-phosphate (R03232, EC 2.7.1.202). Catalysed by fructose PTS system EIIBC or EIIC component: A464_2333.
alpha-D-Glucose <=> beta-D-Glucose (R01602, EC 5.1.3.3). Catalysed by aldose 1-epimerase: A464_4061, A464_730.
beta-D-Glucose <=> beta-D-Glucose 6-phosphate. ATP + beta-D-Glucose <=> ADP + beta-D-Glucose 6-phosphate (R01600, EC 2.7.1.2). Catalysed by glucokinase: A464_2538.
alpha-D-Glucose 6-phosphate <=> alpha-D-Glucose. Protein N(pi)-phospho-L-histidine + D-Glucose <=> Protein histidine + alpha-D-Glucose 6-phosphate (R02738, EC 2.7.1.199). Catalysed by sugar PTS system EIIA component: A464_2562; glucose PTS system EIICB or EIICBA component: A464_1137; maltose/glucose PTS system EIICB component: A464_1483, A464_3762.
CTP <=> CMP. CTP + H2O <=> CMP + Diphosphate (R00515, EC 3.6.1.65, 3.6.1.9, 3.6.1.-). Catalysed by nucleoside triphosphate diphosphatase: A464_2979; nucleoside triphosphate pyrophosphatase: A464_3450; (d)CTP diphosphatase: A464_1256.
CMP <=> Cytosine. CMP + H2O <=> Cytosine + D-Ribose 5-phosphate (R00510, EC 3.2.2.10). Catalysed by pyrimidine/purine-5'-nucleotide nucleosidase: A464_2994.
CMP <=> Cytidine. CMP + H2O <=> Cytidine + Orthophosphate (R00511, EC 3.1.3.5, 3.1.3.-). Catalysed by 5'-nucleotidase: A464_640; 5'/3'-nucleotidase: A464_2946; pyrimidine 5'-nucleotidase: A464_4606; 5'-nucleotidase / UDP-sugar diphosphatase: A464_449.
Cytidine <=> Uridine. Cytidine + H2O <=> Uridine + Ammonia (R01878, EC 3.5.4.5). Catalysed by cytidine deaminase: A464_2307.
Uridine <=> Uracil. Uridine + H2O <=> Uracil + D-Ribose (R01080, EC 3.2.2.3, 3.2.2.8). Catalysed by pyrimidine-specific ribonucleoside hydrolase: A464_627.
Uracil <=> Cytosine. Cytosine + H2O <=> Uracil + Ammonia (R00974, EC 3.5.4.1). Catalysed by cytosine/creatinine deaminase: A464_3421.
Cytidine <=> Cytosine. Cytidine + H2O <=> Cytosine + D-Ribose (R02137, EC 3.2.2.8). Catalysed by pyrimidine-specific ribonucleoside hydrolase: A464_627.
Cytidine <=> Cytosine. Cytidine + Orthophosphate <=> Cytosine + alpha-D-Ribose 1-phosphate (R02296, EC 2.4.2.2). Catalysed by purine/pyrimidine-nucleoside phosphorylase: A464_348.
CMP <=> Cytidine. ATP + Cytidine <=> ADP + CMP (R00513, EC 2.7.1.48). Catalysed by uridine kinase: A464_2249.
CMP <=> Cytidine. UTP + Cytidine <=> UDP + CMP (R00516). Catalysed by uridine kinase: A464_2249.
CMP <=> Cytidine. GTP + Cytidine <=> GDP + CMP (R00517, EC 2.7.1.48). Catalysed by uridine kinase: A464_2249.
CMP <=> Cytidine. dATP + Cytidine <=> dADP + CMP (R01548). Catalysed by uridine kinase: A464_2249.
CMP <=> Cytidine. dGTP + Cytidine <=> dGDP + CMP (R02091). Catalysed by uridine kinase: A464_2249.
CMP <=> Cytidine. dCTP + Cytidine <=> dCDP + CMP (R02371). Catalysed by uridine kinase: A464_2249.
CMP <=> Cytidine. dUTP + Cytidine <=> dUDP + CMP (R02372). Catalysed by uridine kinase: A464_2249.
CDP <=> CMP. ATP + CMP <=> ADP + CDP (R00512, EC 2.7.4.25). Catalysed by CMP/dCMP kinase: A464_907.
dCTP <=> dCMP. dCTP + H2O <=> dCMP + Diphosphate (R01668, EC 3.6.1.65). Catalysed by (d)CTP diphosphatase: A464_1256.
dCTP <=> dUTP. dCTP + H2O <=> dUTP + Ammonia (R02325, EC 3.5.4.13). Catalysed by dCTP deaminase: A464_2248.
dUDP <=> dUMP. ATP + dUMP <=> ADP + dUDP (R02098, EC 2.7.4.9). Catalysed by dTMP kinase: A464_1134.
dUTP <=> UTP. UTP + Formate <=> dUTP + CO2 + H2O (R11635, EC 1.1.98.6). Catalysed by ribonucleoside-triphosphate reductase (formate): A464_4441.
CTP <=> dCTP. CTP + Formate <=> dCTP + CO2 + H2O (R11636, EC 1.1.98.6). Catalysed by ribonucleoside-triphosphate reductase (formate): A464_4441.
L-Serine <=> D-Serine (R00589, EC 5.1.1.10). Catalysed by amino-acid racemase: A464_3033.
L-Serine <=> Dehydroalanine. L-Serine <=> Dehydroalanine + H2O (R00590, EC 4.3.1.17). Catalysed by L-serine dehydratase: A464_1927, A464_2322, A464_2996, A464_3324.
L-Serine <=> 5,10-Methylenetetrahydromethanopterin. L-Serine + 5,6,7,8-Tetrahydromethanopterin <=> 5,10-Methylenetetrahydromethanopterin + Glycine + H2O (R09099, EC 2.1.2.1). Catalysed by glycine hydroxymethyltransferase: A464_2667.
D-Glycerate <=> 2-Hydroxy-3-oxopropanoate. D-Glycerate + NAD+ <=> 2-Hydroxy-3-oxopropanoate + NADH + H+ (R01745, EC 1.1.1.60). Catalysed by 2-hydroxy-3-oxopropionate reductase: A464_3334.
D-Glycerate <=> 2-Hydroxy-3-oxopropanoate. D-Glycerate + NADP+ <=> 2-Hydroxy-3-oxopropanoate + NADPH + H+ (R01747, EC 1.1.1.60). Catalysed by 2-hydroxy-3-oxopropionate reductase: A464_3334.
Chitobiose <=> N-Acetyl-D-glucosamine. Chitobiose + H2O <=> 2 N-Acetyl-D-glucosamine (R00022, EC 3.2.1.52). Catalysed by beta-N-acetylhexosaminidase: A464_1144.
Uroporphyrinogen I <=> Coproporphyrinogen I. Uroporphyrinogen I <=> Coproporphyrinogen I + 4 CO2 (R04972, EC 4.1.1.37). Catalysed by uroporphyrinogen decarboxylase: A464_4179.
Heme <=> Heme O. Heme + H2O + trans,trans-Farnesyl diphosphate <=> Heme O + Diphosphate (R07411, EC 2.5.1.141). Catalysed by heme o synthase: A464_391.
Hydroxyproline <=> L-1-Pyrroline-3-hydroxy-5-carboxylate. Hydroxyproline + NAD+ <=> L-1-Pyrroline-3-hydroxy-5-carboxylate + NADH + H+ (R03291, EC 1.5.1.2). Catalysed by pyrroline-5-carboxylate reductase: A464_343.
Hydroxyproline <=> L-1-Pyrroline-3-hydroxy-5-carboxylate. Hydroxyproline + NADP+ <=> L-1-Pyrroline-3-hydroxy-5-carboxylate + NADPH + H+ (R03293, EC 1.5.1.2). Catalysed by pyrroline-5-carboxylate reductase: A464_343.
alpha-D-Ribose 1-phosphate <=> D-Ribose 5-phosphate (R01057, EC 5.4.2.2, 5.4.2.7). Catalysed by phosphoglucomutase: A464_659; phosphopentomutase: A464_4616.
UMP <=> UTP. UTP + H2O <=> UMP + Diphosphate (R00662, EC 3.6.1.9, 3.6.1.-). Catalysed by nucleoside triphosphate diphosphatase: A464_2979; nucleoside triphosphate pyrophosphatase: A464_3450; UTP pyrophosphatase: A464_3300.
UMP <=> Uridine. UMP + H2O <=> Uridine + Orthophosphate (R00963, EC 3.1.3.5, 3.1.3.-). Catalysed by 5'-nucleotidase: A464_640; 5'/3'-nucleotidase: A464_2946; pyrimidine 5'-nucleotidase: A464_4606; 5'-nucleotidase / UDP-sugar diphosphatase: A464_449.
UMP <=> Uracil. UMP + Diphosphate <=> Uracil + 5-Phospho-alpha-D-ribose 1-diphosphate (R00966, EC 2.4.2.9). Catalysed by uracil phosphoribosyltransferase: A464_2613.
UMP <=> Uridine. UTP + Uridine <=> UDP + UMP (R00967). Catalysed by uridine kinase: A464_2249.
UMP <=> Uridine. GTP + Uridine <=> GDP + UMP (R00968, EC 2.7.1.48). Catalysed by uridine kinase: A464_2249.
UMP <=> Uridine. ITP + Uridine <=> IDP + UMP (R00970). Catalysed by uridine kinase: A464_2249.
UMP <=> Uridine. dGTP + Uridine <=> dGDP + UMP (R01880). Catalysed by uridine kinase: A464_2249.
UMP <=> Uridine. dTTP + Uridine <=> dTDP + UMP (R02097). Catalysed by uridine kinase: A464_2249.
UMP <=> Uridine. dCTP + Uridine <=> dCDP + UMP (R02327). Catalysed by uridine kinase: A464_2249.
UMP <=> Uridine. dUTP + Uridine <=> dUDP + UMP (R02332). Catalysed by uridine kinase: A464_2249.
UMP <=> Uracil. UMP + H2O <=> Uracil + D-Ribose 5-phosphate (R12955, EC 3.2.2.10). Catalysed by pyrimidine/purine-5'-nucleotide nucleosidase: A464_2994.
Riboflavin <=> FMN. FMN + H2O <=> Riboflavin + Orthophosphate (R00548, EC 3.1.3.102, 3.1.3.2). Catalysed by acid phosphatase (class B): A464_4242; FMN hydrolase / 5-amino-6-(5-phospho-D-ribitylamino)uracil phosphatase: A464_827; FMN hydrolase / 5-amino-6-(5-phospho-D-ribitylamino)uracil phosphatase: A464_4003.
Thiamin diphosphate <=> Thiamin monophosphate. Thiamin diphosphate + H2O <=> Thiamin monophosphate + Orthophosphate (R00615, EC 3.6.1.-). Catalysed by ribosome biogenesis GTPase / thiamine phosphate phosphatase: A464_4358.
Thiamin diphosphate <=> Thiamin triphosphate. Thiamin diphosphate + ADP <=> Thiamin triphosphate + AMP (R11319, EC 2.7.4.3). Catalysed by adenylate kinase: A464_443.
Inositol 1-phosphate <=> myo-Inositol. Inositol 1-phosphate + H2O <=> myo-Inositol + Orthophosphate (R01185, EC 3.1.3.25). Catalysed by myo-inositol-1(or 4)-monophosphatase: A464_2659.
Menaquinone <=> Menaquinol. Menaquinone + H+ + NADH <=> Menaquinol + NAD+ (R02964, EC 1.6.5.2). Catalysed by NAD(P)H dehydrogenase (quinone): A464_1058; NAD(P)H dehydrogenase (quinone): A464_4408.
2-Polyprenyl-6-methoxyphenol <=> 2-Polyprenyl-6-methoxy-1,4-benzoquinone. 2-Polyprenyl-6-methoxyphenol + Oxygen <=> 2-Polyprenyl-6-methoxy-1,4-benzoquinone + H2O (R08773, EC 1.14.13.-). Catalysed by 2-octaprenyl-6-methoxyphenol hydroxylase: A464_3067.
2-Polyprenyl-6-methoxy-1,4-benzoquinone <=> 2-Polyprenyl-3-methyl-6-methoxy-1,4-benzoquinone. 2-Polyprenyl-6-methoxy-1,4-benzoquinone + S-Adenosyl-L-methionine <=> 2-Polyprenyl-3-methyl-6-methoxy-1,4-benzoquinone + S-Adenosyl-L-homocysteine (R08774). Catalysed by demethylmenaquinone methyltransferase / 2-methoxy-6-polyprenyl-1,4-benzoquinol methylase: A464_4025.
2-Polyprenyl-3-methyl-6-methoxy-1,4-benzoquinone <=> 2-Polyprenyl-3-methyl-5-hydroxy-6-methoxy-1,4-benzoquinone. 2-Polyprenyl-3-methyl-6-methoxy-1,4-benzoquinone + Reduced acceptor + Oxygen <=> 2-Polyprenyl-3-methyl-5-hydroxy-6-methoxy-1,4-benzoquinone + Acceptor + H2O (R08775, EC 1.14.13.-). Catalysed by 3-demethoxyubiquinol 3-hydroxylase: A464_637.
Links Ubiquinol and Ubiquinone. 2 Ubiquinol + Oxygen + 4 H+ <=> 2 Ubiquinone + 2 H2O + 4 H+ (R11325, EC 7.1.1.7). Catalysed by cytochrome bd ubiquinol oxidase subunit I: A464_1636, A464_1893, A464_311, A464_711; cytochrome bd ubiquinol oxidase subunit II: A464_1637, A464_1894, A464_312, A464_712.
Links Ubiquinol and Ubiquinone. 2 Ubiquinol + Oxygen + 8 H+ <=> 2 Ubiquinone + 2 H2O + 8 H+ (R11335, EC 7.1.1.3). Catalysed by cytochrome o ubiquinol oxidase subunit II: A464_395; cytochrome o ubiquinol oxidase subunit I: A464_394.
L-Homocysteine <=> L-Methionine. S-Methyl-L-methionine + L-Homocysteine <=> 2 L-Methionine (R11063, EC 2.1.1.10). Catalysed by homocysteine S-methyltransferase: A464_326.
meso-2,6-Diaminoheptanedioate <=> UDP-N-acetylmuramoyl-L-alanyl-gamma-D-glutamyl-meso-2,6-diaminopimelate. ATP + UDP-N-acetylmuramoyl-L-alanyl-D-glutamate + meso-2,6-Diaminoheptanedioate <=> ADP + Orthophosphate + UDP-N-acetylmuramoyl-L-alanyl-gamma-D-glutamyl-meso-2,6-diaminopimelate (R02788, EC 6.3.2.13). Catalysed by UDP-N-acetylmuramoyl-L-alanyl-D-glutamate--2,6-diaminopimelate ligase: A464_118.
UDP-N-acetylmuramoyl-L-alanyl-gamma-D-glutamyl-meso-2,6-diaminopimelate <=> UDP-N-acetylmuramoyl-L-alanyl-D-glutamyl-6-carboxy-L-lysyl-D-alanyl-D-alanine. ATP + UDP-N-acetylmuramoyl-L-alanyl-gamma-D-glutamyl-meso-2,6-diaminopimelate + D-Alanyl-D-alanine <=> ADP + Orthophosphate + UDP-N-acetylmuramoyl-L-alanyl-D-glutamyl-6-carboxy-L-lysyl-D-alanyl-D-alanine (R04617, EC 6.3.2.10). Catalysed by UDP-N-acetylmuramoyl-tripeptide--D-alanyl-D-alanine ligase: A464_119.
UDP-N-acetylmuramoyl-L-alanyl-D-glutamyl-6-carboxy-L-lysyl-D-alanyl-D-alanine <=> Undecaprenyl-diphospho-N-acetylmuramoyl-L-alanyl-D-glutamyl-meso-2,6-diaminopimeloyl-D-alanyl-D-alanine. UDP-N-acetylmuramoyl-L-alanyl-D-glutamyl-6-carboxy-L-lysyl-D-alanyl-D-alanine + di-trans,poly-cis-Undecaprenyl phosphate <=> UMP + Undecaprenyl-diphospho-N-acetylmuramoyl-L-alanyl-D-glutamyl-meso-2,6-diaminopimeloyl-D-alanyl-D-alanine (R05630, EC 2.7.8.13). Catalysed by phospho-N-acetylmuramoyl-pentapeptide-transferase: A464_120.
Undecaprenyl-diphospho-N-acetylmuramoyl-L-alanyl-D-glutamyl-meso-2,6-diaminopimeloyl-D-alanyl-D-alanine <=> Undecaprenyl-diphospho-N-acetylmuramoyl-(N-acetylglucosamine)-L-alanyl-D-glutamyl-meso-2,6-diaminopimeloyl-D-alanyl-D-alanine. Undecaprenyl-diphospho-N-acetylmuramoyl-L-alanyl-D-glutamyl-meso-2,6-diaminopimeloyl-D-alanyl-D-alanine + UDP-N-acetyl-alpha-D-glucosamine <=> Undecaprenyl-diphospho-N-acetylmuramoyl-(N-acetylglucosamine)-L-alanyl-D-glutamyl-meso-2,6-diaminopimeloyl-D-alanyl-D-alanine + UDP (R05032, EC 2.4.1.227). Catalysed by UDP-N-acetylglucosamine--N-acetylmuramyl-(pentapeptide) pyrophosphoryl-undecaprenol N-acetylglucosamine transferase: A464_123.
UDP-glucose <=> D-Glucose 1-phosphate. UDP-glucose + H2O <=> UMP + D-Glucose 1-phosphate (R00287, EC 3.6.1.9). Catalysed by nucleoside triphosphate diphosphatase: A464_2979.
Sucrose <=> D-Glucose + D-Fructose. Sucrose + H2O <=> D-Fructose + D-Glucose (R00801, EC 3.2.1.20). Catalysed by alpha-glucosidase: A464_362, A464_805.
alpha,alpha-Trehalose <=> D-Glucose. alpha,alpha-Trehalose + H2O <=> 2 D-Glucose (R00010, EC 3.2.1.28). Catalysed by alpha,alpha-trehalase: A464_1896, A464_3681.
UDP-glucose <=> alpha,alpha'-Trehalose 6-phosphate. UDP-glucose + alpha-D-Glucose 6-phosphate <=> UDP + alpha,alpha'-Trehalose 6-phosphate (R02737, EC 2.4.1.15). Catalysed by trehalose 6-phosphate synthase: A464_2078.
alpha,alpha'-Trehalose 6-phosphate <=> D-Glucose. H2O + alpha,alpha'-Trehalose 6-phosphate <=> D-Glucose + D-Glucose 6-phosphate (R00837, EC 3.2.1.93). Catalysed by trehalose-6-phosphate hydrolase: A464_4442.
alpha,alpha'-Trehalose 6-phosphate <=> alpha,alpha-Trehalose. alpha,alpha'-Trehalose 6-phosphate + H2O <=> alpha,alpha-Trehalose + Orthophosphate (R02778, EC 3.1.3.12). Catalysed by trehalose 6-phosphate phosphatase: A464_2079.
UDP-glucose <=> Cellulose. UDP-glucose + Cellulose <=> UDP + Cellulose (R02889, EC 2.4.1.12). Catalysed by cellulose synthase (UDP-forming): A464_3698.
Cellobiose <=> D-Glucose. Cellobiose + H2O <=> 2 D-Glucose (R00306, EC 3.2.1.21). Catalysed by beta-glucosidase: A464_2289.
Cellodextrin <=> Cellobiose. Cellodextrin + (n-2) H2O <=> (n-2) D-Glucose + Cellobiose (R02887, EC 3.2.1.21). Catalysed by beta-glucosidase: A464_2289.
beta-D-Glucoside <=> D-Glucose. beta-D-Glucoside + H2O <=> D-Glucose + ROH (R03527, EC 3.2.1.21). Catalysed by beta-glucosidase: A464_2289.
D-Glucarate <=> 5-Dehydro-4-deoxy-D-glucarate. D-Glucarate <=> 5-Dehydro-4-deoxy-D-glucarate + H2O (R02752, EC 4.2.1.40). Catalysed by glucarate dehydratase: A464_2984.
5-Dehydro-4-deoxy-D-glucarate <=> 2-Hydroxy-3-oxopropanoate. 5-Dehydro-4-deoxy-D-glucarate <=> Pyruvate + 2-Hydroxy-3-oxopropanoate (R02754, EC 4.1.2.20). Catalysed by 2-dehydro-3-deoxyglucarate aldolase: A464_3335.
D-Glucarate <=> 2-Dehydro-3-deoxy-D-glucarate. D-Glucarate <=> 2-Dehydro-3-deoxy-D-glucarate + H2O (R08056, EC 4.2.1.40). Catalysed by glucarate dehydratase: A464_2984.

This pathway is Metabolic pathways - Salmonella bongori N268-08.
KEGG pathway sbz01100
